A KEGG organism pathway
Organism: Actinoalloteichus sp. AHMU CJ021 (Prokaryotes > Bacteria > Actinomycetota > Actinoalloteichus)
Genes are placed on KEGG's reference pathway by orthology. The organism may not use every step.
Only part of this genome's gene assignments is listed here.

Reactions:
  Chloroacetaldehyde => Chloroacetic acid. Chloroacetaldehyde + NAD+ + H2O <=> Chloroacetic acid + NADH + H+ (R05286, EC 1.2.1.3). Catalysed by aldehyde dehydrogenase (NAD+): C1701_01315, C1701_14210.
  trans-3-Chloro-2-propene-1-ol => trans-3-Chloroallyl aldehyde. trans-3-Chloro-2-propene-1-ol + NAD+ <=> trans-3-Chloroallyl aldehyde + NADH + H+ (R05233, EC 1.1.1.1). Catalysed by S-(hydroxymethyl)glutathione dehydrogenase / alcohol dehydrogenase: C1701_01310; alcohol dehydrogenase, propanol-preferring: C1701_04180.
  trans-3-Chloroallyl aldehyde => trans-3-Chloroacrylic acid. trans-3-Chloroallyl aldehyde + H2O <=> trans-3-Chloroacrylic acid + 2 H+ (R05237, EC 1.2.1.3). Catalysed by aldehyde dehydrogenase (NAD+): C1701_01315, C1701_14210.
  cis-3-Chloro-2-propene-1-ol => cis-3-Chloroallyl aldehyde. cis-3-Chloro-2-propene-1-ol + NAD+ <=> cis-3-Chloroallyl aldehyde + NADH + H+ (R05234, EC 1.1.1.1). Catalysed by S-(hydroxymethyl)glutathione dehydrogenase / alcohol dehydrogenase: C1701_01310; alcohol dehydrogenase, propanol-preferring: C1701_04180.
  cis-3-Chloroallyl aldehyde => cis-3-Chloroacrylic acid. cis-3-Chloroallyl aldehyde + H2O <=> cis-3-Chloroacrylic acid + 2 H+ (R05238, EC 1.2.1.3). Catalysed by aldehyde dehydrogenase (NAD+): C1701_01315, C1701_14210.

Name of this pathway: Chloroalkane and chloroalkene degradation - Actinoalloteichus sp. AHMU CJ021
KEGG pathway acta00625
Class: Metabolism > Xenobiotics biodegradation and metabolism
